Organism: Bos taurus
Category: Metabolic
Propagated by homology from PW041188

Summary
A triglyceride (TG, triacylglycerol, TAG, or triacylglyceride) is an ester derived from glycerol and three fatty acids. Triglycerides are the main constituents of body fat in humans and other animals, as well as vegetable fat. They are also present in the blood to enable the bidirectional transference of adipose fat and blood glucose from the liver, and are a major component of human skin oils. (Wikipedia) De novo biosynthesis of triglycerides is also known as the phosphatidic acid pathway, and it is mainly associated with the liver and adipose tissue. All membrane-localized enzymes are coloured dark green in the image. First, dihydroxyacetone phosphate (or glycerone phosphate) from glycolysis is used by the cytosolic enzyme glycerol-3-phosphate dehydrogenase [NAD(+)] to synthesize sn-glycerol 3-phosphate. Second, the mitochondrial outer membrane enzyme glycerol-3-phosphate acyltransferase esterifies an acyl-group to the sn-1 position of sn-glycerol 3-phosphate to form 1-acyl-sn-glycerol 3-phosphate (lysophosphatidic acid or LPA). The next three steps are localized to the endoplasmic reticulum membrane. The enzyme 1-acyl-sn-glycerol-3-phosphate acyltransferase converts LPA into phosphatidic acid (1,2-diacyl-sn-glycerol 3-phosphate) by esterifying an acyl-group to the sn-2 position of the glycerol backbone. Next, magnesium-dependent phosphatidate phosphatase catalyzes the conversion of phosphatidic acid into diacylglycerol. Last, the enzyme diacylglycerol O-acyltransferase synthesizes triacylglycerol from diacylglycerol and a fatty acyl-CoA.

Reactions among these elements
1. Dihydroxyacetone phosphate + NADH => Glycerol 3-phosphate + NAD; catalysed by Glycerol-3-phosphate dehydrogenase [NAD(+)], cytoplasmic (GPD1)
2. Isoeicosanoyl-CoA + Glycerol 3-phosphate => Coenzyme A + LysoPA(i-20:0/0:0); catalysed by Glycerol-3-phosphate acyltransferase (GNPAT)
3. LysoPA(i-20:0/0:0) + Anteisoheptadecanoyl-CoA => Coenzyme A + PA(i-20:0/a-17:0); catalysed by 1-Acyl-sn-glycerol-3-phosphate acyltransferase (AGPAT1)
4. PA(i-20:0/a-17:0) + Water => DG(i-20:0/a-17:0/0:0) + Phosphate; catalysed by Phosphatidate phosphatase
5. DG(i-20:0/a-17:0/0:0) + Octanoyl-CoA => TG(i-20:0/a-17:0/8:0) + Coenzyme A; catalysed by Diacylglycerol O-acyltransferase

Proteins
Glycerol-3-phosphate dehydrogenase [NAD(+)], cytoplasmic (GPD1, Q5EA88)

Metabolites
Anteisoheptadecanoyl-CoA; Coenzyme A; DG(i-20:0/a-17:0/0:0); Dihydroxyacetone phosphate; Glycerol 3-phosphate; Hydrogen Ion; Isoeicosanoyl-CoA; LysoPA(i-20:0/0:0); NAD; NADH; Octanoyl-CoA; PA(i-20:0/a-17:0); Phosphate; TG(i-20:0/a-17:0/8:0); Water

Pathway: De Novo Triacylglycerol Biosynthesis TG(i-20:0/a-17:0/8:0) (PW165718)